beta-Alanine metabolism in Levilactobacillus brevis
Subsystem of Lactobacillus brevis strain DPC 6108 (Tjmoutinho/Lactobacillus), a genome-scale metabolic model of Levilactobacillus brevis. It holds 3 reactions and 5 genes.
The model file names no subsystems; reactions are grouped by the subsystem or pathway that their identifiers have in BiGG, VMH, KEGG or MetaCyc, so a group may be only a fragment of its pathway.

1. N-Acetyl-beta-alanine amidohydrolase, EC 3.5.1.21
   H2O + N-Acetyl-beta-alanine <=> Acetate + beta-Alanine  (cytosol)
   Genes: 1580__SBML_DOTWSBML_DOT__peg_._1562

2. 3-aminopropanal:NAD+ oxidoreductase, EC 1.2.1.-, 1.2.1.19, 1.2.1.3
   NADH + 2 H+ + beta-Alanine <=> H2O + NAD + 3-Aminopropanal  (cytosol)
   Genes: 1580__SBML_DOTWSBML_DOT__peg_._1089

3. L-aspartate 1-carboxy-lyase (beta-alanine-forming), EC 4.1.1.11, 4.1.1.15
   L-Aspartate + H+ => CO2 + beta-Alanine  (cytosol)
   Genes: 1580__SBML_DOTWSBML_DOT__peg_._1070 or 1580__SBML_DOTWSBML_DOT__peg_._2817 or 1580__SBML_DOTWSBML_DOT__peg_._424

Genes: 1580__SBML_DOTWSBML_DOT__peg_._1562, 1580__SBML_DOTWSBML_DOT__peg_._1070, 1580__SBML_DOTWSBML_DOT__peg_._2817, 1580__SBML_DOTWSBML_DOT__peg_._424, 1580__SBML_DOTWSBML_DOT__peg_._1089